Metabolic pathways - Bacillus subtilis subsp. subtilis 6051-HGW (part 8 of 8)
KEGG pathway bsh01100
Organism: Bacillus subtilis subsp. subtilis 6051-HGW (Prokaryotes > Bacteria > Bacilli > Bacillus)
Genes are placed on KEGG's reference pathway by orthology. The organism may not use every step.

## Further reactions
  Nitroalkane <=> Nitrite. Ethylnitronate + Oxygen + Reduced FMN <=> Acetaldehyde + Nitrite + FMN + H2O (R00025, EC 1.13.12.16). Catalysed by nitronate monooxygenase: yrpB (BSU6051_26800).
  (R)-Malate <=> Pyruvate. (R)-Malate + NAD+ <=> Pyruvate + CO2 + NADH + H+ (R00215, EC 1.1.1.83). Catalysed by tartrate dehydrogenase/decarboxylase / D-malate dehydrogenase: ycsA (BSU6051_04000).
  4-Hydroxy-2-oxoglutarate <=> Glyoxylate. 4-Hydroxy-2-oxoglutarate <=> Pyruvate + Glyoxylate (R00470, EC 4.1.3.42). Catalysed by 2-dehydro-3-deoxyphosphogluconate aldolase / (4S)-4-hydroxy-2-oxoglutarate aldolase: kdgA.
  L-Asparagine <=> L-Aspartate. L-Asparagine + H2O <=> L-Aspartate + Ammonia (R00485, EC 3.5.1.1). Catalysed by L-asparaginase: ansZ (BSU6051_02690), ansA (BSU6051_23580).
  L-Asparagine <=> L-Aspartate. ATP + L-Aspartate + L-Glutamine + H2O <=> AMP + Diphosphate + L-Asparagine + L-Glutamate (R00578, EC 6.3.5.4). Catalysed by asparagine synthase (glutamine-hydrolysing): asnO (BSU6051_10790), asnB (BSU6051_30540), asnH (BSU6051_39920).
  ITP <=> IMP. ITP + H2O <=> IMP + Diphosphate (R00720, EC 3.6.1.66). Catalysed by XTP/dITP diphosphohydrolase: ysnA.
  ITP <=> IDP. ATP + IDP <=> ADP + ITP (R00722, EC 2.7.4.6). Catalysed by nucleoside-diphosphate kinase: ndk.
  Ethanol <=> Acetaldehyde. Ethanol + NADP+ <=> Acetaldehyde + NADPH + H+ (R00746, EC 1.1.1.2). Catalysed by alcohol dehydrogenase (NADP+): adhA (BSU6051_27010).
  Ethanol <=> Acetaldehyde. Ethanol + NAD+ <=> Acetaldehyde + NADH + H+ (R00754, EC 1.1.1.1). Catalysed by S-(hydroxymethyl)glutathione dehydrogenase / alcohol dehydrogenase: adhB.
  Maltose 6'-phosphate <=> D-Glucose 6-phosphate. H2O + Maltose 6'-phosphate <=> D-Glucose + D-Glucose 6-phosphate (R00838, EC 3.2.1.122). Catalysed by maltose-6'-phosphate glucosidase: malA.
  D-Sorbitol <=> D-Fructose. D-Sorbitol + NAD+ <=> D-Fructose + NADH + H+ (R00875, EC 1.1.1.14). Catalysed by L-iditol 2-dehydrogenase: gutB.
  D-Ribose <=> D-Ribose 5-phosphate. ATP + D-Ribose <=> ADP + D-Ribose 5-phosphate (R01051, EC 2.7.1.15). Catalysed by ribokinase: rbsK (BSU6051_35920).
  ADP-ribose <=> D-Ribose 5-phosphate. ADP-ribose + H2O <=> AMP + D-Ribose 5-phosphate (R01054, EC 3.6.1.13, 3.6.1.-). Catalysed by ADP-ribose diphosphatase: nudF (BSU6051_23610).
  Butanoylphosphate <=> Butanoyl-CoA. Butanoyl-CoA + Orthophosphate <=> CoA + Butanoylphosphate (R01174, EC 2.3.1.19). Catalysed by phosphate butyryltransferase: ptb (BSU6051_24090).
  2-Oxosuccinamate <=> Oxaloacetate. 2-Oxosuccinamate + H2O <=> Oxaloacetate + Ammonia (R00348, EC 3.5.1.3). Catalysed by omega-amidase: mtnU.
  Acyl-[acyl-carrier protein] <=> trans-2,3-Dehydroacyl-[acyl-carrier protein]. Acyl-[acyl-carrier protein] + NADP+ <=> trans-2,3-Dehydroacyl-[acyl-carrier protein] + NADPH + H+ (R01404, EC 1.3.1.10, 1.3.1.104). Catalysed by enoyl-[acyl-carrier protein] reductase I: fabI; enoyl-[acyl-carrier protein] reductase III: fabL.
  1,4-beta-D-Xylan <=> D-Xylose. D-Xylose + 1,4-beta-D-Xylan <=> 1,4-beta-D-Xylan + H2O (R01433, EC 3.2.1.37). Catalysed by xylan 1,4-beta-xylosidase: xynB (BSU6051_17580).
  D-Xylose <=> D-Xylulose (R01432, EC 5.3.1.5). Catalysed by xylose isomerase: xylA.
  Cob(I)alamin <=> Cobamide coenzyme. ATP + Cob(I)alamin <=> Triphosphate + Cobamide coenzyme (R01492, EC 2.5.1.17). Catalysed by cob(I)alamin adenosyltransferase: yvqK.
  Deoxycytidine <=> dCMP. dCMP + H2O <=> Deoxycytidine + Orthophosphate (R01664, EC 3.1.3.5). Catalysed by 2',3'-cyclic-nucleotide 2'-phosphodiesterase / 3'-nucleotidase / 5'-nucleotidase: yfkN.
  Deoxycytidine <=> dCMP. ATP + Deoxycytidine <=> ADP + dCMP (R01666, EC 2.7.1.74). Catalysed by deoxyadenosine/deoxycytidine kinase: dck.
  Butanoylphosphate <=> Butanoic acid. ATP + Butanoic acid <=> ADP + Butanoylphosphate (R01688, EC 2.7.2.7). Catalysed by butyrate kinase: buk (BSU6051_24070).
  Butanoic acid <=> Butanoyl-CoA. Butanoyl-CoA + Acetate <=> Butanoic acid + Acetyl-CoA (R01179, EC 2.8.3.8). Catalysed by acetate CoA/acetoacetate CoA-transferase alpha subunit: yodS; acetate CoA/acetoacetate CoA-transferase beta subunit: yodR.
  (R)-S-Lactoylglutathione <=> (R)-Lactate. (R)-S-Lactoylglutathione + H2O <=> Glutathione + (R)-Lactate (R01736, EC 3.1.2.6). Catalysed by hydroxyacylglutathione hydrolase: yqgX (BSU6051_24790).
  2-Keto-D-gluconic acid <=> D-Gluconic acid. D-Gluconic acid + NADP+ <=> 2-Keto-D-gluconic acid + NADPH + H+ (R01739, EC 1.1.1.215). Catalysed by glyoxylate/hydroxypyruvate/2-ketogluconate reductase: yvcT.
  O-Acetyl-L-homoserine <=> L-Homoserine. Acetyl-CoA + L-Homoserine <=> CoA + O-Acetyl-L-homoserine (R01776, EC 2.3.1.31). Catalysed by homoserine O-succinyltransferase/O-acetyltransferase: metA.
  O-Acetyl-L-homoserine <=> L-Homocysteine. O-Acetyl-L-homoserine + Thiosulfate + Thioredoxin + H+ <=> L-Homocysteine + Sulfite + Thioredoxin disulfide + Acetate (R02026). Catalysed by cystathionine gamma-synthase: metI.
  Imidazole-4-acetaldehyde <=> Imidazole-4-acetate. Imidazole-4-acetaldehyde + NAD+ + H2O <=> Imidazole-4-acetate + NADH + H+ (R04065, EC 1.2.1.3). Catalysed by aldehyde dehydrogenase (NAD+): dhaS, ywdH, aldY, aldX.
  N-Methylhistamine <=> Methylimidazole acetaldehyde. N-Methylhistamine + H2O + Oxygen <=> Methylimidazole acetaldehyde + Ammonia + Hydrogen peroxide (R04674, EC 1.4.3.4). Catalysed by monoamine oxidase: yobN.
  D-Mannitol 1-phosphate <=> D-Fructose 6-phosphate. D-Mannitol 1-phosphate + NAD+ <=> D-Fructose 6-phosphate + NADH + H+ (R00758, EC 1.1.1.17). Catalysed by mannitol-1-phosphate 5-dehydrogenase: mtlD (BSU6051_03990).
  (S)-Lactaldehyde <=> Methylglyoxal. (S)-Lactaldehyde + NADP+ <=> Methylglyoxal + NADPH + H+ (R02260, EC 1.1.1.283). Catalysed by methylglyoxal/glyoxal reductase: ytbE (BSU6051_29050), yvgN (BSU6051_33400).
  Nicotinamide-beta-riboside <=> Nicotinamide. Nicotinamide-beta-riboside + Orthophosphate <=> Nicotinamide + alpha-D-Ribose 1-phosphate (R02294, EC 2.4.2.1). Catalysed by purine-nucleoside phosphorylase: pupG; purine-nucleoside phosphorylase: deoD.
  Nicotinamide-beta-riboside <=> Nicotinamide D-ribonucleotide. Nicotinamide D-ribonucleotide + H2O <=> Nicotinamide-beta-riboside + Orthophosphate (R02323, EC 3.1.3.5). Catalysed by 2',3'-cyclic-nucleotide 2'-phosphodiesterase / 3'-nucleotidase / 5'-nucleotidase: yfkN.
  Nicotinamide D-ribonucleotide <=> NAD+. ATP + Nicotinamide D-ribonucleotide <=> Diphosphate + NAD+ (R00137, EC 2.7.7.18). Catalysed by nicotinate-nucleotide adenylyltransferase: nadD.
  L-Rhamnose <=> L-Rhamnulose (R02437, EC 5.3.1.14). Catalysed by L-rhamnose isomerase: yulE (BSU6051_31180).
  L-Rhamnulose <=> L-Rhamnulose 1-phosphate. ATP + L-Rhamnulose <=> ADP + L-Rhamnulose 1-phosphate (R03014, EC 2.7.1.5). Catalysed by rhamnulokinase: yulC.
  Deoxycytidine <=> Deoxyuridine. Deoxycytidine + H2O <=> Deoxyuridine + Ammonia (R02485, EC 3.5.4.5). Catalysed by cytidine deaminase: cdd.
  Deoxyuridine <=> dUMP. ATP + Deoxyuridine <=> ADP + dUMP (R02099, EC 2.7.1.21). Catalysed by thymidine kinase: tdk.
  Deoxyuridine <=> dUMP. dUMP + H2O <=> Deoxyuridine + Orthophosphate (R02102, EC 3.1.3.5). Catalysed by 2',3'-cyclic-nucleotide 2'-phosphodiesterase / 3'-nucleotidase / 5'-nucleotidase: yfkN.
  Deoxyuridine <=> Uracil. Deoxyuridine + Orthophosphate <=> Uracil + 2-Deoxy-D-ribose 1-phosphate (R02484, EC 2.4.2.2, 2.4.2.1). Catalysed by pyrimidine-nucleoside phosphorylase: pdp; purine-nucleoside phosphorylase: pupG; purine-nucleoside phosphorylase: deoD.
  (R)-S-Lactoylglutathione <=> Methylglyoxal. (R)-S-Lactoylglutathione <=> Glutathione + Methylglyoxal (R02530, EC 4.4.1.5). Catalysed by lactoylglutathione lyase: yetH (BSU6051_07160), ysfE (BSU6051_28700), ywbC (BSU6051_38370), yyaH (BSU6051_40860).
  Mannitol <=> D-Mannitol 1-phosphate. Protein N(pi)-phospho-L-histidine + Mannitol <=> Protein histidine + D-Mannitol 1-phosphate (R02704, EC 2.7.1.197). Catalysed by mannitol PTS system EIIA component: mtlF (BSU6051_03982); mannitol PTS system EIICBA or EIICB component: mtlA (BSU6051_03981).
  beta-D-Fructose 6-phosphate <=> alpha-D-Glucose 6-phosphate. alpha-D-Glucose 6-phosphate <=> beta-D-Fructose 6-phosphate (R02740, EC 5.3.1.9). Catalysed by glucose-6-phosphate isomerase: pgi.
  2-Deoxy-D-ribose 1-phosphate <=> 2-Deoxy-D-ribose 5-phosphate (R02749, EC 5.4.2.7). Catalysed by phosphopentomutase: drm.
  2-Deoxy-D-ribose 5-phosphate <=> D-Glyceraldehyde 3-phosphate. 2-Deoxy-D-ribose 5-phosphate <=> D-Glyceraldehyde 3-phosphate + Acetaldehyde (R01066, EC 4.1.2.4). Catalysed by deoxyribose-phosphate aldolase: deoC (BSU6051_39420).
  2-Deoxy-D-ribose 5-phosphate <=> Deoxyribose. 2-Deoxy-D-ribose 5-phosphate + ADP <=> Deoxyribose + ATP (R02750, EC 2.7.1.15). Catalysed by ribokinase: rbsK.
  3-Oxoacyl-[acyl-carrier protein] <=> (3R)-3-Hydroxyacyl-[acyl-carrier protein]. (3R)-3-Hydroxyacyl-[acyl-carrier protein] + NADP+ <=> 3-Oxoacyl-[acyl-carrier protein] + NADPH + H+ (R02767, EC 1.1.1.100). Catalysed by 3-oxoacyl-[acyl-carrier protein] reductase: fabG, ymfI, ytkK, yusR.
  (3R)-3-Hydroxyacyl-[acyl-carrier protein] <=> trans-2,3-Dehydroacyl-[acyl-carrier protein]. (3R)-3-Hydroxyacyl-[acyl-carrier protein] <=> trans-2,3-Dehydroacyl-[acyl-carrier protein] + H2O (R10208, EC 4.2.1.59). Catalysed by 3-hydroxyacyl-[acyl-carrier-protein] dehydratase: fabZ.
  UDP-N-acetylmuramoyl-L-alanine <=> UDP-N-acetylmuramoyl-L-alanyl-D-glutamate. ATP + UDP-N-acetylmuramoyl-L-alanine + D-Glutamate <=> ADP + Orthophosphate + UDP-N-acetylmuramoyl-L-alanyl-D-glutamate (R02783, EC 6.3.2.9). Catalysed by UDP-N-acetylmuramoylalanine--D-glutamate ligase: murD (BSU6051_15200).
  UDP-N-acetylmuramoyl-L-alanyl-gamma-D-glutamyl-L-lysine <=> UDPMurNAc(oyl-L-Ala-D-gamma-Glu-L-Lys-D-Ala-D-Ala). ATP + UDP-N-acetylmuramoyl-L-alanyl-gamma-D-glutamyl-L-lysine + D-Alanyl-D-alanine <=> ADP + Orthophosphate + UDPMurNAc(oyl-L-Ala-D-gamma-Glu-L-Lys-D-Ala-D-Ala) (R04573, EC 6.3.2.10). Catalysed by UDP-N-acetylmuramoyl-tripeptide--D-alanyl-D-alanine ligase: murF.
  UDPMurNAc(oyl-L-Ala-D-gamma-Glu-L-Lys-D-Ala-D-Ala) <=> MurAc(oyl-L-Ala-D-gamma-Glu-L-Lys-D-Ala-D-Ala)-diphospho-undecaprenol. UDPMurNAc(oyl-L-Ala-D-gamma-Glu-L-Lys-D-Ala-D-Ala) + di-trans,poly-cis-Undecaprenyl phosphate <=> UMP + MurAc(oyl-L-Ala-D-gamma-Glu-L-Lys-D-Ala-D-Ala)-diphospho-undecaprenol (R05629, EC 2.7.8.13). Catalysed by phospho-N-acetylmuramoyl-pentapeptide-transferase: mraY.
  MurAc(oyl-L-Ala-D-gamma-Glu-L-Lys-D-Ala-D-Ala)-diphospho-undecaprenol <=> Undecaprenyl-diphospho-N-acetylmuramoyl-(N-acetylglucosamine)-L-alanyl-gamma-D-glutamyl-L-lysyl-D-alanyl-D-alanine. MurAc(oyl-L-Ala-D-gamma-Glu-L-Lys-D-Ala-D-Ala)-diphospho-undecaprenol + UDP-N-acetyl-alpha-D-glucosamine <=> Undecaprenyl-diphospho-N-acetylmuramoyl-(N-acetylglucosamine)-L-alanyl-gamma-D-glutamyl-L-lysyl-D-alanyl-D-alanine + UDP (R05662, EC 2.4.1.227). Catalysed by UDP-N-acetylglucosamine--N-acetylmuramyl-(pentapeptide) pyrophosphoryl-undecaprenol N-acetylglucosamine transferase: murG.
  XTP <=> Xanthosine 5'-phosphate. XTP + H2O <=> Xanthosine 5'-phosphate + Diphosphate (R02720, EC 3.6.1.66). Catalysed by XTP/dITP diphosphohydrolase: ysnA.
  5-Hydroxyindoleacetaldehyde <=> Serotonin. Serotonin + H2O + Oxygen <=> 5-Hydroxyindoleacetaldehyde + Ammonia + Hydrogen peroxide (R02908, EC 1.4.3.4). Catalysed by monoamine oxidase: yobN.
  Pantetheine <=> Pantetheine 4'-phosphate. ATP + Pantetheine <=> ADP + Pantetheine 4'-phosphate (R02971, EC 2.7.1.33). Catalysed by type I pantothenate kinase: coaA; type III pantothenate kinase: coaX.
  3-Mercaptolactate <=> Mercaptopyruvate. 3-Mercaptolactate + NAD+ <=> Mercaptopyruvate + NADH + H+ (R03104, EC 1.1.1.27). Catalysed by L-lactate dehydrogenase: ldh.
  UDP-N-acetylmuramoyl-L-alanine <=> UDP-N-acetylmuramate. ATP + UDP-N-acetylmuramate + L-Alanine <=> ADP + Orthophosphate + UDP-N-acetylmuramoyl-L-alanine (R03193, EC 6.3.2.8). Catalysed by UDP-N-acetylmuramate--alanine ligase: murC (BSU6051_29790).
  O-Acetyl-L-homoserine <=> L-Cystathionine. O-Acetyl-L-homoserine + L-Cysteine <=> L-Cystathionine + Acetate (R03217, EC 2.5.1.48). Catalysed by cystathionine gamma-synthase: metI.
  4-Trimethylammoniobutanal <=> 4-Trimethylammoniobutanoate. 4-Trimethylammoniobutanal + NAD+ + H2O <=> 4-Trimethylammoniobutanoate + NADH + H+ (R03283, EC 1.2.1.3). Catalysed by aldehyde dehydrogenase (NAD+): dhaS, ywdH, aldY, aldX.
  3-Hydroxyphenylacetate <=> 3,4-Dihydroxyphenylacetate. 3-Hydroxyphenylacetate + Oxygen + NADH + H+ <=> 3,4-Dihydroxyphenylacetate + NAD+ + H2O (R03299, EC 1.14.14.9). Catalysed by 4-hydroxyphenylacetate 3-monooxygenase: yoaI.
  2-Carboxy-2,5-dihydro-5-oxofuran-2-acetate <=> 2-Oxo-2,3-dihydrofuran-5-acetate. 2-Carboxy-2,5-dihydro-5-oxofuran-2-acetate <=> 2-Oxo-2,3-dihydrofuran-5-acetate + CO2 (R03470, EC 4.1.1.44). Catalysed by 4-carboxymuconolactone decarboxylase: yrzP (BSU6051_27009).
  2',3'-Cyclic AMP <=> 3'-AMP. 2',3'-Cyclic AMP + H2O <=> 3'-AMP (R03537, EC 3.1.4.16). Catalysed by 2',3'-cyclic-nucleotide 2'-phosphodiesterase / 3'-nucleotidase / 5'-nucleotidase: yfkN; 2',3'-cyclic-nucleotide 2'-phosphodiesterase: ymdB (BSU6051_16970).
  3'-AMP <=> Adenosine. 3'-AMP + H2O <=> Adenosine + Orthophosphate (R01562, EC 3.1.3.6). Catalysed by 2',3'-cyclic-nucleotide 2'-phosphodiesterase / 3'-nucleotidase / 5'-nucleotidase: yfkN.
  2',3'-Cyclic UMP <=> 3'-UMP. 2',3'-Cyclic UMP + H2O <=> 3'-UMP (R03538, EC 3.1.4.16). Catalysed by 2',3'-cyclic-nucleotide 2'-phosphodiesterase / 3'-nucleotidase / 5'-nucleotidase: yfkN; 2',3'-cyclic-nucleotide 2'-phosphodiesterase: ymdB.
  3'-UMP <=> Uridine. 3'-UMP + H2O <=> Uridine + Orthophosphate (R01877, EC 3.1.3.6). Catalysed by 2',3'-cyclic-nucleotide 2'-phosphodiesterase / 3'-nucleotidase / 5'-nucleotidase: yfkN.
  Carbamate <=> Carbamoyl phosphate. ATP + Carbamate <=> ADP + Carbamoyl phosphate (R01395, EC 6.3.5.5). Catalysed by carbamoyl-phosphate synthase large subunit: carB, pyrAB; carbamoyl-phosphate synthase small subunit: carA, pyrAA.
  D-Allose 6-phosphate <=> D-Allulose 6-phosphate (R09030, EC 5.3.1.6). Catalysed by ribose 5-phosphate isomerase B: ywlF.
  L-Selenocysteine <=> L-Alanine + Hydrogen selenide. L-Selenocysteine + Reduced acceptor <=> Hydrogen selenide + L-Alanine + Acceptor (R03599, EC 4.4.1.16). Catalysed by cysteine desulfurase / selenocysteine lyase: ycbU (BSU6051_02660), sufS (BSU6051_32690).
  Aminoacetone <=> Methylglyoxal. Aminoacetone + H2O + Oxygen <=> Methylglyoxal + Ammonia + Hydrogen peroxide (R02529, EC 1.4.3.4). Catalysed by monoamine oxidase: yobN.
  Phylloquinone <=> Phylloquinol. Phylloquinone + NADH + H+ <=> Phylloquinol + NAD+ (R03816, EC 1.6.5.2). Catalysed by NAD(P)H dehydrogenase (quinone): yhcB.
  Glutaminyl-tRNA <=> L-Glutamyl-tRNA(Gln). Glutaminyl-tRNA + L-Glutamate + Orthophosphate + ADP <=> L-Glutamyl-tRNA(Gln) + L-Glutamine + ATP + H2O (R03905, EC 6.3.5.7). Catalysed by aspartyl-tRNA(Asn)/glutamyl-tRNA(Gln) amidotransferase subunit A: gatA (BSU6051_06680); aspartyl-tRNA(Asn)/glutamyl-tRNA(Gln) amidotransferase subunit B: gatB (BSU6051_06690); aspartyl-tRNA(Asn)/glutamyl-tRNA(Gln) amidotransferase subunit C: gatC (BSU6051_06670).
  L-Glutamyl-tRNA(Gln) <=> L-Glutamate. ATP + L-Glutamate + tRNA(Gln) <=> AMP + Diphosphate + L-Glutamyl-tRNA(Gln) (R03651, EC 6.1.1.24). Catalysed by nondiscriminating glutamyl-tRNA synthetase: gltX.
  2',3'-Cyclic CMP <=> 3'-CMP. 2',3'-Cyclic CMP + H2O <=> 3'-CMP (R03929, EC 3.1.4.16). Catalysed by 2',3'-cyclic-nucleotide 2'-phosphodiesterase / 3'-nucleotidase / 5'-nucleotidase: yfkN; 2',3'-cyclic-nucleotide 2'-phosphodiesterase: ymdB.
  3'-CMP <=> Cytidine. 3'-CMP + H2O <=> Cytidine + Orthophosphate (R02370, EC 3.1.3.6). Catalysed by 2',3'-cyclic-nucleotide 2'-phosphodiesterase / 3'-nucleotidase / 5'-nucleotidase: yfkN.
  alpha-D-Galactosyl-(1->4)-beta-D-galactosyl-(1->4)-beta-D-glucosyl-(1<->1)-ceramide <=> Lactosylceramide. alpha-D-Galactosyl-(1->4)-beta-D-galactosyl-(1->4)-beta-D-glucosyl-(1<->1)-ceramide + H2O <=> D-Galactose + Lactosylceramide (R03618, EC 3.2.1.22). Catalysed by alpha-galactosidase: melA.
  2-Methylbut-2-enoyl-CoA <=> (S)-2-Methylbutanoyl-CoA. (S)-2-Methylbutanoyl-CoA + Acceptor <=> 2-Methylbut-2-enoyl-CoA + Reduced acceptor (R03172, EC 1.3.8.1). Catalysed by butyryl-CoA dehydrogenase: acdA.
  5-Hydroxyindoleacetaldehyde <=> 5-Hydroxyindoleacetate. 5-Hydroxyindoleacetaldehyde + NAD+ + H2O <=> 5-Hydroxyindoleacetate + H+ + NADH (R04903, EC 1.2.1.3). Catalysed by aldehyde dehydrogenase (NAD+): dhaS, ywdH, aldY, aldX.
  5-Hydroxykynurenamine <=> 4,6-Dihydroxyquinoline. 5-Hydroxykynurenamine + H2O + Oxygen <=> 4,6-Dihydroxyquinoline + Ammonia + Hydrogen peroxide + H2O (R04908, EC 1.4.3.4). Catalysed by monoamine oxidase: yobN.
  L-Selenocysteine <=> L-Selenocystathionine. O-Phosphorylhomoserine + L-Selenocysteine <=> L-Selenocystathionine + Orthophosphate (R04944, EC 2.5.1.48). Catalysed by cystathionine gamma-synthase: metI.
  L-Selenocystathionine <=> Selenohomocysteine. L-Selenocystathionine + H2O <=> Selenohomocysteine + Ammonia + Pyruvate (R04941, EC 4.4.1.13). Catalysed by cysteine-S-conjugate beta-lyase: metC; cysteine-S-conjugate beta-lyase: patB.
  Selenohomocysteine <=> L-Selenomethionine. Selenohomocysteine + 5-Methyltetrahydropteroyltri-L-glutamate <=> L-Selenomethionine + Tetrahydropteroyltri-L-glutamate (R09365, EC 2.1.1.13, 2.1.1.14). Catalysed by 5-methyltetrahydropteroyltriglutamate--homocysteine methyltransferase: metE; methionine synthase / methylenetetrahydrofolate reductase (NADH): yitJ.
  L-Selenomethionine <=> Selenomethionyl-tRNA(Met). ATP + L-Selenomethionine + tRNA(Met) <=> AMP + Diphosphate + Selenomethionyl-tRNA(Met) (R04773, EC 6.1.1.10). Catalysed by methionyl-tRNA synthetase: metS (BSU6051_00380).
  L-Selenocysteine <=> L-Selenocystathionine. O-Succinyl-L-homoserine + L-Selenocysteine <=> L-Selenocystathionine + Succinate (R04946, EC 2.5.1.48). Catalysed by cystathionine gamma-synthase: metI.
  2',3'-Cyclic GMP <=> Guanosine 3'-phosphate. 2',3'-Cyclic GMP + H2O <=> Guanosine 3'-phosphate (R05135, EC 3.1.4.16). Catalysed by 2',3'-cyclic-nucleotide 2'-phosphodiesterase / 3'-nucleotidase / 5'-nucleotidase: yfkN; 2',3'-cyclic-nucleotide 2'-phosphodiesterase: ymdB.
  Guanosine 3'-phosphate <=> Guanosine. Guanosine 3'-phosphate + H2O <=> Guanosine + Orthophosphate (R02148, EC 3.1.3.6). Catalysed by 2',3'-cyclic-nucleotide 2'-phosphodiesterase / 3'-nucleotidase / 5'-nucleotidase: yfkN.
  trans-3-Chloroacrylic acid <=> trans-3-Chloroallyl aldehyde. trans-3-Chloroallyl aldehyde + H2O <=> trans-3-Chloroacrylic acid + 2 H+ (R05237, EC 1.2.1.3). Catalysed by aldehyde dehydrogenase (NAD+): dhaS, ywdH, aldY, aldX.
  trans-3-Chloroallyl aldehyde <=> trans-3-Chloro-2-propene-1-ol. trans-3-Chloro-2-propene-1-ol + NAD+ <=> trans-3-Chloroallyl aldehyde + NADH + H+ (R05233, EC 1.1.1.1). Catalysed by S-(hydroxymethyl)glutathione dehydrogenase / alcohol dehydrogenase: adhB.
  cis-3-Chloroacrylic acid <=> cis-3-Chloroallyl aldehyde. cis-3-Chloroallyl aldehyde + H2O <=> cis-3-Chloroacrylic acid + 2 H+ (R05238, EC 1.2.1.3). Catalysed by aldehyde dehydrogenase (NAD+): dhaS, ywdH, aldY, aldX.
  cis-3-Chloroallyl aldehyde <=> cis-3-Chloro-2-propene-1-ol. cis-3-Chloro-2-propene-1-ol + NAD+ <=> cis-3-Chloroallyl aldehyde + NADH + H+ (R05234, EC 1.1.1.1). Catalysed by S-(hydroxymethyl)glutathione dehydrogenase / alcohol dehydrogenase: adhB.
  Chloroacetic acid <=> Chloroacetaldehyde. Chloroacetaldehyde + NAD+ + H2O <=> Chloroacetic acid + NADH + H+ (R05286, EC 1.2.1.3). Catalysed by aldehyde dehydrogenase (NAD+): dhaS, ywdH, aldY, aldX.
  Chloroacetic acid <=> Glycolate. Chloroacetic acid + H2O <=> Glycolate + Hydrochloric acid (R05287, EC 3.8.1.2). Catalysed by 2-haloacid dehalogenase: yfnB (BSU6051_07330).
  4-Chlorocatechol <=> 5-Chloro-2-hydroxymuconic semialdehyde. 4-Chlorocatechol + Oxygen <=> 5-Chloro-2-hydroxymuconic semialdehyde (R05406, EC 1.13.11.2). Catalysed by catechol 2,3-dioxygenase: catE.
  D-Galactarate <=> 5-Dehydro-4-deoxy-D-glucarate. D-Galactarate <=> 5-Dehydro-4-deoxy-D-glucarate + H2O (R05608, EC 4.2.1.42). Catalysed by galactarate dehydratase: garD (BSU6051_02510).
  (R,R)-Tartaric acid <=> 2-Hydroxy-3-oxosuccinate. (R,R)-Tartaric acid + NAD+ <=> 2-Hydroxy-3-oxosuccinate + NADH + H+ (R06180, EC 1.1.1.93). Catalysed by tartrate dehydrogenase/decarboxylase / D-malate dehydrogenase: ycsA.
  (R)-Lipoate <=> Lipoyl-AMP. ATP + (R)-Lipoate <=> Diphosphate + Lipoyl-AMP (R07770, EC 6.3.1.20). Catalysed by lipoate---protein ligase: yhfJ.
  1D-chiro-Inositol <=> 1-Keto-D-chiro-inositol. 1D-chiro-Inositol + NAD+ <=> 1-Keto-D-chiro-inositol + NADH + H+ (R09951, EC 1.1.1.369). Catalysed by myo-inositol 2-dehydrogenase / D-chiro-inositol 1-dehydrogenase: yrbE, iolG.
  1-Keto-D-chiro-inositol <=> 2,4,6/3,5-Pentahydroxycyclohexanone (R09952, EC 5.3.99.11). Catalysed by 2-keto-myo-inositol isomerase: iolI (BSU6051_39680).
  scyllo-Inositol <=> 2,4,6/3,5-Pentahydroxycyclohexanone. scyllo-Inositol + NAD+ <=> 2,4,6/3,5-Pentahydroxycyclohexanone + NADH + H+ (R09953, EC 1.1.1.370). Catalysed by scyllo-inositol 2-dehydrogenase (NAD+): yisS (BSU6051_10850).
  scyllo-Inositol <=> 2,4,6/3,5-Pentahydroxycyclohexanone. scyllo-Inositol + NADP+ <=> 2,4,6/3,5-Pentahydroxycyclohexanone + NADPH + H+ (R09954, EC 1.1.1.371, 1.1.1.-). Catalysed by scyllo-inositol 2-dehydrogenase (NADP+): yvaA (BSU6051_33530); scyllo-inositol 2-dehydrogenase (NADP+): yulF (BSU6051_31170).
  (S)-2-Aminobutanoate <=> 2-Oxobutanoate. (S)-2-Aminobutanoate + 2-Oxoglutarate <=> 2-Oxobutanoate + L-Glutamate (R10991, EC 2.6.1.42). Catalysed by branched-chain amino acid aminotransferase: ilvE, ilvK.
  (R)-Lipoate <=> Enzyme N6-(lipoyl)lysine. ATP + (R)-Lipoate + [Lipoyl-carrier protein]-L-lysine <=> Protein N6-(lipoyl)lysine + AMP + Diphosphate (R11143, EC 6.3.1.20). Catalysed by lipoate---protein ligase: yhfJ.
  Isomaltose <=> D-Glucose. Isomaltose + H2O <=> alpha-D-Glucose + D-Glucose (R01718, EC 3.2.1.10). Catalysed by oligo-1,6-glucosidase: ycdG, malL.
  Acyl-[acyl-carrier protein] <=> Acyl phosphate. Acyl-[acyl-carrier protein] + Orthophosphate <=> Acyl phosphate + Acyl-carrier protein (R12240, EC 2.3.1.274). Catalysed by phosphate acyltransferase: plsX (BSU6051_15890).
  (R)-Lipoate <=> Lipoylprotein. ATP + (R)-Lipoate + Glycine cleavage system H <=> Lipoylprotein + AMP + Diphosphate (R12433, EC 6.3.1.20). Catalysed by lipoate---protein ligase: yhfJ.
  Dihydrolipoate <=> Dihydrolipoyl-AMP. ATP + Dihydrolipoate <=> Dihydrolipoyl-AMP + Diphosphate (R12434). Catalysed by lipoate---protein ligase: yhfJ.
  Acyl-[acyl-carrier protein] + Malonyl-[acyl-carrier protein] <=> 3-Oxoacyl-[acyl-carrier protein] + CO2 + Acyl-carrier protein (R02768, EC 2.3.1.179). Catalysed by 3-oxoacyl-[acyl-carrier-protein] synthase II: fabF.

## Other genes on the map
  atpB (BSU6051_36870): ATP synthase subunit a, component F0 AtpB [K02108]
  atpF (BSU6051_36850): ATP synthase subunit b, component F0 AtpF [K02109]
  atpE (BSU6051_36860): ATP synthase subunit c, component F0 AtpE [K02110]
  atpA (BSU6051_36830): ATP synthase subunit alpha, component F1 AtpA [K02111; EC 7.1.2.2, 7.2.2.1]
  atpD (BSU6051_36810): ATP synthase subunit beta, component F1 AtpD [K02112; EC 7.1.2.2, 7.2.2.1]
  atpH (BSU6051_36840): ATP synthase subunit delta, component F1 AtpH [K02113]
  atpC (BSU6051_36800): ATP synthase subunit epsilon, F1 subunit AtpC [K02114]
  atpG (BSU6051_36820): ATP synthase subunit gamma, component F1 AtpG [K02115]
  ctaD (BSU6051_14900): cytochrome caa3 oxidase subunit I CtaD [K02274; EC 7.1.1.9]
  ctaC (BSU6051_14890): cytochrome caa3 oxidase subunit II CtaC [K02275; EC 7.1.1.9]
  ctaE (BSU6051_14910): cytochrome caa3 oxidase subunit III CtaE [K02276; EC 7.1.1.9]
  ctaF (BSU6051_14920): cytochrome caa3 oxidase subunit IV CtaF [K02277; EC 7.1.1.9]
  nagBB (BSU6051_02360): glucosamine-6-phosphate isomerase NagBB [K02564; EC 3.5.99.6]
  nagBA (BSU6051_35020): N-acetylglucosamine-6-phosphate isomerase NagBA [K02564; EC 3.5.99.6]
  ndh (BSU6051_12290): NADH dehydrogenase Ndh [K03885; EC 1.6.5.9]
  yumB (BSU6051_32100): putative NAD-disulfide oxidoreductase YumB [K03885; EC 1.6.5.9]
  qcrA (BSU6051_22560): menaquinol:cytochrome c oxidoreductase iron-sulfur subunit [K03886; EC 7.1.1.8]
  qcrB (BSU6051_22550): menaquinol:cytochrome c oxidoreductase cytochrome b subunit [K03887; EC 7.1.1.8]
  qcrC (BSU6051_22540): menaquinol:cytochrome c oxidoreductase cytochrome cc subunit QcrC [K03888; EC 7.1.1.8]
  ponA (BSU6051_22320): peptidoglycan glycosyltransferase PonA [K05366; EC 2.4.99.28, 3.4.16.4]
  dacA (BSU6051_00100): D-alanyl-D-alanine carboxypeptidase DacA [K07258; EC 3.4.16.4]
  dacB (BSU6051_23190): D-alanyl-D-alanine carboxypeptidase DacB [K07258; EC 3.4.16.4]
  dacF (BSU6051_23480): D-alanyl-D-alanine carboxypeptidase DacF [K07258; EC 3.4.16.4]
  dacC (BSU6051_18350): D-alanyl-D-alanine carboxypeptidase DacC [K07259; EC 3.4.16.4, 3.4.21.-]
  yodJ (BSU6051_19620): D-alanyl-D-alanine carboxypeptidase lipoprotein YodJ [K07260; EC 3.4.17.14]
  spoVD (BSU6051_15170): penicillin-binding protein SpoVD [K08384]
  pbpB (BSU6051_15160): penicillin-binding protein 2B PbpB [K08724]
  pbpF (BSU6051_10110): penicillin-binding protein 2C required for spore germination PbpF [K12555; EC 2.4.99.28, 3.4.16.4]
  pbpD (BSU6051_31490): penicillin-binding protein 4 [K18770; EC 2.4.99.28, 3.4.16.4]
  pbpG (BSU6051_37510): sporulation specific penicillin-binding protein PbpG [K21464; EC 2.4.99.28, 3.4.16.4]
  pbpA (BSU6051_25000): transpeptidase PbpA [K21465]
  pbpH (BSU6051_13980): penicillin-binding enzyme for formation of rod-shaped peptidoglycan cell wall PbpH [K21466]
  ybbE (BSU6051_01670): UPF0214 protein YbbE [K21469; EC 3.4.16.4]
  yisK (BSU6051_10750): putative catabolic enzyme YisK [K29029; EC 5.3.2.2]

## Modules complete in this genome
  Valine/isoleucine biosynthesis, pyruvate => valine / 2-oxobutanoate => isoleucine (M00019)
  Serine biosynthesis, glycerate-3P => serine (M00020)
  Cysteine biosynthesis, serine => cysteine (M00021)
  Shikimate pathway, phosphoenolpyruvate + erythrose-4P => chorismate (M00022)
  Riboflavin biosynthesis, plants and bacteria, GTP => riboflavin/FMN/FAD (M00125)
  Tetrahydrofolate biosynthesis, GTP => THF (M00126)
  C10-C20 isoprenoid biosynthesis, bacteria (M00364)
  Histidine biosynthesis, PRPP => histidine (M00026)
  Ornithine biosynthesis, glutamate => ornithine (M00028)
  De novo purine biosynthesis, PRPP + glutamine => IMP (M00048)
  Adenine ribonucleotide biosynthesis, IMP => ADP,ATP (M00049)
  Guanine ribonucleotide biosynthesis, IMP => GDP,GTP (M00050)
  Pyrimidine ribonucleotide biosynthesis, UMP => UDP/UTP,CDP/CTP (M00052)
  Deoxyribonucleotide biosynthesis, ADP/GDP/CDP/UDP => dATP/dGTP/dCTP/dUTP (M00053)
  Methionine salvage pathway (M00034)
  beta-Oxidation, acyl-CoA synthesis (M00086)
  Polyamine biosynthesis, arginine => agmatine => putrescine => spermidine (M00133)
  GABA biosynthesis, eukaryotes, putrescine => GABA (M00135)
  Formaldehyde assimilation, ribulose monophosphate pathway (M00345)
  Histidine degradation, histidine => N-formiminoglutamate => glutamate (M00045)
  Citrate cycle, first carbon oxidation, oxaloacetate => 2-oxoglutarate (M00010)
  Citrate cycle, second carbon oxidation, 2-oxoglutarate => oxaloacetate (M00011)
  Glycolysis, core module involving three-carbon compounds (M00002)
  Gluconeogenesis, oxaloacetate => fructose-6P (M00003)
  Pentose phosphate pathway (Pentose phosphate cycle) (M00004)
  PRPP biosynthesis, ribose-5P => PRPP (M00005)
  Pentose phosphate pathway, oxidative phase, glucose-6P => ribulose-5P (M00006)
  Glycolysis (Embden-Meyerhof pathway), glucose => pyruvate (M00001)
  NAD biosynthesis, aspartate => quinolinate => NAD (M00115)
  Menaquinone biosynthesis, chorismate (+ polyprenyl-PP) => menaquinol (M00116)
  Pantothenate biosynthesis, valine/L-aspartate => pantothenate (M00119)
  Lysine biosynthesis, acetyl-DAP pathway, aspartate => lysine (M00525)
  Pentose phosphate pathway, non-oxidative phase, fructose-6P => ribose-5P (M00007)
  Citrate cycle (TCA cycle, Krebs cycle) (M00009)
  Proline biosynthesis, glutamate => proline (M00015)
  Methionine biosynthesis, aspartate => homoserine => methionine (M00017)
  Threonine biosynthesis, aspartate => homoserine => threonine (M00018)
  Coenzyme A biosynthesis, pantothenate => CoA (M00120)
  Biotin biosynthesis, pimeloyl-ACP/CoA => biotin (M00123)
  C5 isoprenoid biosynthesis, non-mevalonate pathway (M00096)
  Assimilatory sulfate reduction, sulfate => H2S (M00176)
  Cytochrome bc1 complex respiratory unit (M00151)
  Cytochrome c oxidase, prokaryotes (M00155)
  UDP-Glc biosynthesis, Glc => UDP-Glc (M00549)
  Betaine biosynthesis, choline => betaine (M00555)
  Glycine cleavage system (M00621)
  Galactose degradation, Leloir pathway, galactose => alpha-D-glucose-1P (M00632)
  Cytochrome aa3-600 menaquinol oxidase (M00416)
  Assimilatory nitrate reduction, nitrate => ammonia (M00531)
  UDP-Gal biosynthesis, Gal => UDP-Gal (M00554)
  Isoleucine biosynthesis, threonine => 2-oxobutanoate => isoleucine (M00570)
  Galacturonate degradation, bacteria, galacturonate => pyruvate + glyceraldehyde-3P (M00631)
  F-type ATPase, prokaryotes and chloroplasts (M00157)
  Biotin biosynthesis, BioI pathway, long-chain-acyl-ACP => pimeloyl-ACP => biotin (M00573)
  Biotin biosynthesis, BioW pathway, pimelate => pimeloyl-CoA => biotin (M00577)
  Phosphate acetyltransferase-acetate kinase pathway, acetyl-CoA => acetate (M00579)
  Leucine biosynthesis, 2-oxoisovalerate => 2-oxoisocaproate (M00432)
  Fatty acid biosynthesis, initiation (M00082)
  Fatty acid biosynthesis, elongation (M00083)
  Pyruvate oxidation, pyruvate => acetyl-CoA (M00307)
  Cysteine biosynthesis, methionine => cysteine (M00609)
  Phosphatidylethanolamine (PE) biosynthesis, PA => PS => PE (M00093)
  Arginine biosynthesis, ornithine => arginine (M00844)
  Siroheme biosynthesis, glutamyl-tRNA => siroheme (M00846)
  dTDP-L-Rha biosynthesis, Glc-1P => dTDP-L-Rha (M00793)
  Kanosamine biosynthesis, glucose-6P => kanosamine (M00877)
  Bacilysin biosynthesis, prephenate => bacilysin (M00787)
  Glycogen biosynthesis, glucose-1P => glycogen/starch (M00854)
  Lipoic acid biosynthesis, animals and bacteria, octanoyl-ACP => dihydrolipoyl-H => dihydrolipoyl-E2 (M00883)
  Molybdenum cofactor biosynthesis, GTP => molybdenum cofactor (M00880)
  Pyrimidine deoxyribonucleotide biosynthesis, UDP => dTTP (M00938)
  Proline degradation, proline => glutamate (M00970)
  Proline metabolism (M00972)
  Guanine ribonucleotide degradation, GMP => Urate (M00959)
  Heme biosynthesis, bacteria, glutamyl-tRNA => coproporphyrin III => heme (M00926)
  UDP-GlcNAc biosynthesis, prokaryotes, Fru-6P => UDP-GlcNAc (M00909)
  Adenine ribonucleotide degradation, AMP => Urate (M00958)
  Pyridoxal phosphate biosynthesis, R5P + glyceraldehyde-3P + glutamine => pyridoxal-P (M00916)
  Thiamine salvage pathway, HMP/HET => TMP (M00899)
  Thiamine biosynthesis, prokaryotes, AIR (+ DXP/glycine) => TMP/TPP (M00895)
  UDP-MurNAc biosynthesis, Fru-6P => UDP-MurNAc (M00995)
  PreQ1 biosynthesis, GTP => 7-Aminomethyl-7-deazaguanine (M00988)
  Methylcitrate cycle (M00982)

## Related pathways
  Glycolysis / Gluconeogenesis; Citrate cycle (TCA cycle); Pentose phosphate pathway; Pentose and glucuronate interconversions; Fructose and mannose metabolism; Galactose metabolism; Ascorbate and aldarate metabolism; Fatty acid biosynthesis; Fatty acid degradation; Ubiquinone and other terpenoid-quinone biosynthesis; Oxidative phosphorylation; Arginine biosynthesis; Purine metabolism; Pyrimidine metabolism; Alanine, aspartate and glutamate metabolism; Glycine, serine and threonine metabolism; Monobactam biosynthesis; Cysteine and methionine metabolism; Valine, leucine and isoleucine degradation; Valine, leucine and isoleucine biosynthesis; Lysine biosynthesis; Lysine degradation; Penicillin and cephalosporin biosynthesis; Arginine and proline metabolism; Carbapenem biosynthesis; Histidine metabolism; Tyrosine metabolism; Phenylalanine metabolism; Chlorocyclohexane and chlorobenzene degradation; Benzoate degradation; Tryptophan metabolism; Phenylalanine, tyrosine and tryptophan biosynthesis; Novobiocin biosynthesis; beta-Alanine metabolism; Taurine and hypotaurine metabolism; Selenocompound metabolism; Cyanoamino acid metabolism; D-Amino acid metabolism; Glutathione metabolism; Starch and sucrose metabolism; Other glycan degradation; Amino sugar and nucleotide sugar metabolism; Streptomycin biosynthesis; Polyketide sugar unit biosynthesis; Acarbose and validamycin biosynthesis; O-Antigen nucleotide sugar biosynthesis; O-Antigen repeat unit biosynthesis; Exopolysaccharide biosynthesis; Peptidoglycan biosynthesis; Teichoic acid biosynthesis; Glycerolipid metabolism; Inositol phosphate metabolism; Glycerophospholipid metabolism; alpha-Linolenic acid metabolism; Sphingolipid metabolism; Pyruvate metabolism; Xylene degradation; Chloroalkane and chloroalkene degradation; Naphthalene degradation; Aminobenzoate degradation; Glyoxylate and dicarboxylate metabolism; Propanoate metabolism; Butanoate metabolism; C5-Branched dibasic acid metabolism; One carbon pool by folate; Methane metabolism; Thiamine metabolism; Riboflavin metabolism; Vitamin B6 metabolism; Nicotinate and nicotinamide metabolism; Pantothenate and CoA biosynthesis; Biotin metabolism; Lipoic acid metabolism; Folate biosynthesis; Porphyrin metabolism; Terpenoid backbone biosynthesis; Carotenoid biosynthesis; Pinene, camphor and geraniol degradation; Nitrogen metabolism; Sulfur metabolism; Biosynthesis of various antibiotics; Biosynthesis of various plant secondary metabolites; Biosynthesis of siderophore group nonribosomal peptides
